One subsystem of kegg_model (ArnaudBelcour/kegg2bipartitegraph), a genome-scale metabolic model of an organism or community that the file does not name: 9 reactions and 8 genes.

1. tetracycline:FADH2 oxidoreductase (7-halogenating)
   Tetracycline + FADH2 + Cl- + Oxygen + H+ → Chlortetracycline + FAD + 2 H2O  (cytosol)
   Genes: K14257

2. S-adenosyl-L-methionine:pretetramid C-methyltransferase
   S-Adenosyl-L-methionine + Pretetramid → S-Adenosyl-L-homocysteine + 6-Methylpretetramide  (cytosol)
   Genes: K14251

3. 6-methylpretetramide,NADPH:oxygen oxidoreductase (4,12a-hydroxylating)
   6-Methylpretetramide + 2 NADPH + 2 H+ + 2 Oxygen → 4-Keto-anhydrotetracycline + 2 NADP+ + 2 H2O  (cytosol)
   Genes: K14252

4. R09197
   4-Keto-anhydrotetracycline → 4-Amino-anhydrotetracycline  (cytosol)
   Genes: K14254

5. S-adenosyl-L-methionine:4-amino-anhydrotetracycline N-methyltransferase
   4-Amino-anhydrotetracycline + 2 S-Adenosyl-L-methionine → Anhydrotetracycline + 2 S-Adenosyl-L-homocysteine  (cytosol)
   Genes: K14255

6. anhydrotetracycline,NADPH:oxygen oxidoreductase (6-hydroxylating)
   Anhydrotetracycline + Oxygen + NADPH + H+ → 5a,11a-Dehydrotetracycline + NADP+ + H2O  (cytosol)
   Genes: K14256

7. 6-methylpretetramide,NADPH:oxygen oxidoreductase (4-hydroxylating)
   6-Methylpretetramide + NADPH + Oxygen + H+ → 4-Hydroxy-6-methylpretetramide + NADP+ + H2O  (cytosol)
   Genes: K14253

8. 4-hydroxy-6-methylpretetramide,NADPH:oxygen oxidoreductase (12a-hydroxylating)
   4-Hydroxy-6-methylpretetramide + NADPH + Oxygen + H+ → 4-Keto-anhydrotetracycline + NADP+ + H2O  (cytosol)
   Genes: K14252

9. tetracycline:coenzyme-F420 oxidoreductase
   Tetracycline + Coenzyme F420 → 5a,11a-Dehydrotetracycline + Reduced coenzyme F420  (cytosol)
   Genes: K21301

Subsystem: Chlortetracycline biosynthesis, pretetramide => chlortetracycline